Reactions with no subsystem in Bacillus cereus (strain AH820) (part 19 of 76)
Subsystem of Path2Models BMID000000140499, a genome-scale metabolic model of Bacillus cereus (strain AH820). It holds 771 reactions and 20000 genes.

reaction | equation | compartment | EC | gene rule | PMID
(continued) or MetaCyc_GHSL_1385_MONOMER_4232 or MetaCyc_GHSL_1385_MONOMER_4233 or MetaCyc_GHSL_1385_MONOMER_4234 or MetaCyc_GHSL_1385_MONOMER_4235 or MetaCyc_GHSL_1385_MONOMER_4236 or MetaCyc_GHSL_1385_MONOMER_4237 or MetaCyc_GHSL_1385_MONOMER_4238 or MetaCyc_GHSL_1385_MONOMER_4239 or MetaCyc_GHSL_1385_MONOMER_4240 or MetaCyc_GHSL_1385_MONOMER_4241 or MetaCyc_GHSL_1385_MONOMER_4242 or MetaCyc_GHSL_1385_MONOMER_4243 or MetaCyc_GHSL_1385_MONOMER_4244 or MetaCyc_GHSL_1385_MONOMER_4245 or MetaCyc_GHSL_1385_MONOMER_4246 or MetaCyc_GHSL_1385_MONOMER_4247 or MetaCyc_GHSL_1385_MONOMER_4248 or MetaCyc_GHSL_1385_MONOMER_4249 or MetaCyc_GHSL_1385_MONOMER_4250 or MetaCyc_GHSL_1385_MONOMER_4251 or MetaCyc_GHSL_1385_MONOMER_4252 or MetaCyc_GHSL_1385_MONOMER_4253 or MetaCyc_GHSL_1385_MONOMER_4254 or MetaCyc_GHSL_1385_MONOMER_4255 or MetaCyc_GHSL_1385_MONOMER_4256 or MetaCyc_GHSL_1385_MONOMER_4257 or MetaCyc_GHSL_1385_MONOMER_4258 or MetaCyc_GHSL_1385_MONOMER_4259 or MetaCyc_GHSL_1385_MONOMER_4260 or MetaCyc_GHSL_1385_MONOMER_4261 or MetaCyc_GHSL_1385_MONOMER_4262 or MetaCyc_GHSL_1385_MONOMER_4263 or MetaCyc_GHSL_1385_MONOMER_4264 or MetaCyc_GHSL_1385_MONOMER_4265 or MetaCyc_GHSL_1385_MONOMER_4266 or MetaCyc_GHSL_1385_MONOMER_4267 or MetaCyc_GHSL_1385_MONOMER_4268 or MetaCyc_GHSL_1385_MONOMER_4269 or MetaCyc_GHSL_1385_MONOMER_4270 or MetaCyc_GHSL_1385_MONOMER_4271 or MetaCyc_GHSL_1385_MONOMER_4272 or MetaCyc_GHSL_1385_MONOMER_4273 or MetaCyc_GHSL_1385_MONOMER_4274 or MetaCyc_GHSL_1385_MONOMER_4275 or MetaCyc_GHSL_1385_MONOMER_4276 or MetaCyc_GHSL_1385_MONOMER_4277 or MetaCyc_GHSL_1385_MONOMER_4278 or MetaCyc_GHSL_1385_MONOMER_4279 or MetaCyc_GHSL_1385_MONOMER_4280 or MetaCyc_GHSL_1385_MONOMER_4281 or MetaCyc_GHSL_1385_MONOMER_4282 or MetaCyc_GHSL_1385_MONOMER_4283 or MetaCyc_GHSL_1385_MONOMER_4284 or MetaCyc_GHSL_1385_MONOMER_4285 or MetaCyc_GHSL_1385_MONOMER_4286 or MetaCyc_GHSL_1385_MONOMER_4287 or MetaCyc_GHSL_1385_MONOMER_4288 or MetaCyc_GHSL_1385_MONOMER_4289 or MetaCyc_GHSL_1385_MONOMER_4290 or MetaCyc_GHSL_1385_MONOMER_4291 or MetaCyc_GHSL_1385_MONOMER_4292 or MetaCyc_GHSL_1385_MONOMER_4293 or MetaCyc_GHSL_1385_MONOMER_4294 or MetaCyc_GHSL_1385_MONOMER_4295 or MetaCyc_GHSL_1385_MONOMER_4296 or MetaCyc_GHSL_1385_MONOMER_4297 or MetaCyc_GHSL_1385_MONOMER_4298 or MetaCyc_GHSL_1385_MONOMER_4299 or MetaCyc_GHSL_1385_MONOMER_4300 or MetaCyc_GHSL_1385_MONOMER_4301 or MetaCyc_GHSL_1385_MONOMER_4302 or MetaCyc_GHSL_1385_MONOMER_4303 or MetaCyc_GHSL_1385_MONOMER_4304 or MetaCyc_GHSL_1385_MONOMER_4305 or MetaCyc_GHSL_1385_MONOMER_4306 or MetaCyc_GHSL_1385_MONOMER_4307 or MetaCyc_GHSL_1385_MONOMER_4308 or MetaCyc_GHSL_1385_MONOMER_4309 or MetaCyc_GHSL_1385_MONOMER_4310 or MetaCyc_GHSL_1385_MONOMER_4311 or MetaCyc_GHSL_1385_MONOMER_4312 or MetaCyc_GHSL_1385_MONOMER_4313 or MetaCyc_GHSL_1385_MONOMER_4314 or MetaCyc_GHSL_1385_MONOMER_4315 or MetaCyc_GHSL_1385_MONOMER_4316 or MetaCyc_GHSL_1385_MONOMER_4317 or MetaCyc_GHSL_1385_MONOMER_4318 or MetaCyc_GHSL_1385_MONOMER_4319 or MetaCyc_GHSL_1385_MONOMER_4320 or MetaCyc_GHSL_1385_MONOMER_4321 or MetaCyc_GHSL_1385_MONOMER_4322 or MetaCyc_GHSL_1385_MONOMER_4323 or MetaCyc_GHSL_1385_MONOMER_4324 or MetaCyc_GHSL_1385_MONOMER_4325 or MetaCyc_GHSL_1385_MONOMER_4326 or MetaCyc_GHSL_1385_MONOMER_4327 or MetaCyc_GHSL_1385_MONOMER_4328 or MetaCyc_GHSL_1385_MONOMER_4329 or MetaCyc_GHSL_1385_MONOMER_4330 or MetaCyc_GHSL_1385_MONOMER_4331 or MetaCyc_GHSL_1385_MONOMER_4332 or MetaCyc_GHSL_1385_MONOMER_4333 or MetaCyc_GHSL_1385_MONOMER_4334 or MetaCyc_GHSL_1385_MONOMER_4335 or MetaCyc_GHSL_1385_MONOMER_4336 or MetaCyc_GHSL_1385_MONOMER_4337 or MetaCyc_GHSL_1385_MONOMER_4338 or MetaCyc_GHSL_1385_MONOMER_4339 or MetaCyc_GHSL_1385_MONOMER_4340 or MetaCyc_GHSL_1385_MONOMER_4341 or MetaCyc_GHSL_1385_MONOMER_4342 or MetaCyc_GHSL_1385_MONOMER_4343 or MetaCyc_GHSL_1385_MONOMER_4344 or MetaCyc_GHSL_1385_MONOMER_4345 or MetaCyc_GHSL_1385_MONOMER_4346 or MetaCyc_GHSL_1385_MONOMER_4347 or MetaCyc_GHSL_1385_MONOMER_4348 or MetaCyc_GHSL_1385_MONOMER_4349 or MetaCyc_GHSL_1385_MONOMER_4350 or MetaCyc_GHSL_1385_MONOMER_4351 or MetaCyc_GHSL_1385_MONOMER_4352 or MetaCyc_GHSL_1385_MONOMER_4353 or MetaCyc_GHSL_1385_MONOMER_4354 or MetaCyc_GHSL_1385_MONOMER_4355 or MetaCyc_GHSL_1385_MONOMER_4356 or MetaCyc_GHSL_1385_MONOMER_4357 or MetaCyc_GHSL_1385_MONOMER_4358 or MetaCyc_GHSL_1385_MONOMER_4359 or MetaCyc_GHSL_1385_MONOMER_4360 or MetaCyc_GHSL_1385_MONOMER_4361 or MetaCyc_GHSL_1385_MONOMER_4362 or MetaCyc_GHSL_1385_MONOMER_4363 or MetaCyc_GHSL_1385_MONOMER_4364 or MetaCyc_GHSL_1385_MONOMER_4365 or MetaCyc_GHSL_1385_MONOMER_4366 or MetaCyc_GHSL_1385_MONOMER_4367 or MetaCyc_GHSL_1385_MONOMER_4368 or MetaCyc_GHSL_1385_MONOMER_4369 or MetaCyc_GHSL_1385_MONOMER_4370 or MetaCyc_GHSL_1385_MONOMER_4371 or MetaCyc_GHSL_1385_MONOMER_4372 or MetaCyc_GHSL_1385_MONOMER_4373 or MetaCyc_GHSL_1385_MONOMER_4374 or MetaCyc_GHSL_1385_MONOMER_4375 or MetaCyc_GHSL_1385_MONOMER_4376 or MetaCyc_GHSL_1385_MONOMER_4377 or MetaCyc_GHSL_1385_MONOMER_4378 or MetaCyc_GHSL_1385_MONOMER_4379 or MetaCyc_GHSL_1385_MONOMER_4380 or MetaCyc_GHSL_1385_MONOMER_4381 or MetaCyc_GHSL_1385_MONOMER_4382 or MetaCyc_GHSL_1385_MONOMER_4383 or MetaCyc_GHSL_1385_MONOMER_4384 or MetaCyc_GHSL_1385_MONOMER_4385 or MetaCyc_GHSL_1385_MONOMER_4386 or MetaCyc_GHSL_1385_MONOMER_4387 or MetaCyc_GHSL_1385_MONOMER_4388 or MetaCyc_GHSL_1385_MONOMER_4389 or MetaCyc_GHSL_1385_MONOMER_4390 or MetaCyc_GHSL_1385_MONOMER_4391 or MetaCyc_GHSL_1385_MONOMER_4392 or MetaCyc_GHSL_1385_MONOMER_4393 or MetaCyc_GHSL_1385_MONOMER_4394 or MetaCyc_GHSL_1385_MONOMER_4395 or MetaCyc_GHSL_1385_MONOMER_4396 or MetaCyc_GHSL_1385_MONOMER_4397 or MetaCyc_GHSL_1385_MONOMER_4398 or MetaCyc_GHSL_1385_MONOMER_4399 or MetaCyc_GHSL_1385_MONOMER_4400 or MetaCyc_GHSL_1385_MONOMER_4401 or MetaCyc_GHSL_1385_MONOMER_4402 or MetaCyc_GHSL_1385_MONOMER_4403 or MetaCyc_GHSL_1385_MONOMER_4404 or MetaCyc_GHSL_1385_MONOMER_4405 or MetaCyc_GHSL_1385_MONOMER_4406 or MetaCyc_GHSL_1385_MONOMER_4407 or MetaCyc_GHSL_1385_MONOMER_4408 or MetaCyc_GHSL_1385_MONOMER_4409 or MetaCyc_GHSL_1385_MONOMER_4410 or MetaCyc_GHSL_1385_MONOMER_4411 or MetaCyc_GHSL_1385_MONOMER_4412 or MetaCyc_GHSL_1385_MONOMER_4413 or MetaCyc_GHSL_1385_MONOMER_4414 or MetaCyc_GHSL_1385_MONOMER_4415 or MetaCyc_GHSL_1385_MONOMER_4416 or MetaCyc_GHSL_1385_MONOMER_4417 or MetaCyc_GHSL_1385_MONOMER_4418 or MetaCyc_GHSL_1385_MONOMER_4419 or MetaCyc_GHSL_1385_MONOMER_4420 or MetaCyc_GHSL_1385_MONOMER_4421 or MetaCyc_GHSL_1385_MONOMER_4422 or MetaCyc_GHSL_1385_MONOMER_4423 or MetaCyc_GHSL_1385_MONOMER_4424 or MetaCyc_GHSL_1385_MONOMER_4425 or MetaCyc_GHSL_1385_MONOMER_4426 or MetaCyc_GHSL_1385_MONOMER_4427 or MetaCyc_GHSL_1385_MONOMER_4428 or MetaCyc_GHSL_1385_MONOMER_4429 or MetaCyc_GHSL_1385_MONOMER_4430 or MetaCyc_GHSL_1385_MONOMER_4431 or MetaCyc_GHSL_1385_MONOMER_4432 or MetaCyc_GHSL_1385_MONOMER_4433 or MetaCyc_GHSL_1385_MONOMER_4434 or MetaCyc_GHSL_1385_MONOMER_4435 or MetaCyc_GHSL_1385_MONOMER_4436 or MetaCyc_GHSL_1385_MONOMER_4437 or MetaCyc_GHSL_1385_MONOMER_4438 or MetaCyc_GHSL_1385_MONOMER_4439 or MetaCyc_GHSL_1385_MONOMER_4440 or MetaCyc_GHSL_1385_MONOMER_4441 or MetaCyc_GHSL_1385_MONOMER_4442 or MetaCyc_GHSL_1385_MONOMER_4443 or MetaCyc_GHSL_1385_MONOMER_4444 or MetaCyc_GHSL_1385_MONOMER_4445 or MetaCyc_GHSL_1385_MONOMER_4446 or MetaCyc_GHSL_1385_MONOMER_4447 or MetaCyc_GHSL_1385_MONOMER_4448 or MetaCyc_GHSL_1385_MONOMER_4449 or MetaCyc_GHSL_1385_MONOMER_4450 or MetaCyc_GHSL_1385_MONOMER_4451 or MetaCyc_GHSL_1385_MONOMER_4452 or MetaCyc_GHSL_1385_MONOMER_4453 or MetaCyc_GHSL_1385_MONOMER_4454 or MetaCyc_GHSL_1385_MONOMER_4455 or MetaCyc_GHSL_1385_MONOMER_4456 or MetaCyc_GHSL_1385_MONOMER_4457 or MetaCyc_GHSL_1385_MONOMER_4458 or MetaCyc_GHSL_1385_MONOMER_4459 or MetaCyc_GHSL_1385_MONOMER_4460 or MetaCyc_GHSL_1385_MONOMER_4461 or MetaCyc_GHSL_1385_MONOMER_4462 or MetaCyc_GHSL_1385_MONOMER_4463 or MetaCyc_GHSL_1385_MONOMER_4464 or MetaCyc_GHSL_1385_MONOMER_4465 or MetaCyc_GHSL_1385_MONOMER_4466 or MetaCyc_GHSL_1385_MONOMER_4467 or MetaCyc_GHSL_1385_MONOMER_4468 or MetaCyc_GHSL_1385_MONOMER_4469 or MetaCyc_GHSL_1385_MONOMER_4470 or MetaCyc_GHSL_1385_MONOMER_4471 or MetaCyc_GHSL_1385_MONOMER_4472 or MetaCyc_GHSL_1385_MONOMER_4473 or MetaCyc_GHSL_1385_MONOMER_4474 or MetaCyc_GHSL_1385_MONOMER_4475 or MetaCyc_GHSL_1385_MONOMER_4476 or MetaCyc_GHSL_1385_MONOMER_4477 or MetaCyc_GHSL_1385_MONOMER_4478 or MetaCyc_GHSL_1385_MONOMER_4479 or MetaCyc_GHSL_1385_MONOMER_4480 or MetaCyc_GHSL_1385_MONOMER_4481 or MetaCyc_GHSL_1385_MONOMER_4482 or MetaCyc_GHSL_1385_MONOMER_4483 or MetaCyc_GHSL_1385_MONOMER_4484 or MetaCyc_GHSL_1385_MONOMER_4485 or MetaCyc_GHSL_1385_MONOMER_4486 or MetaCyc_GHSL_1385_MONOMER_4487 or MetaCyc_GHSL_1385_MONOMER_4488 or MetaCyc_GHSL_1385_MONOMER_4489 or MetaCyc_GHSL_1385_MONOMER_4490 or MetaCyc_GHSL_1385_MONOMER_4491 or MetaCyc_GHSL_1385_MONOMER_4492 or MetaCyc_GHSL_1385_MONOMER_4493 or MetaCyc_GHSL_1385_MONOMER_4494 or MetaCyc_GHSL_1385_MONOMER_4495 or MetaCyc_GHSL_1385_MONOMER_4496 or MetaCyc_GHSL_1385_MONOMER_4497 or MetaCyc_GHSL_1385_MONOMER_4498 or MetaCyc_GHSL_1385_MONOMER_4499 or MetaCyc_GHSL_1385_MONOMER_4500 or MetaCyc_GHSL_1385_MONOMER_4501 or MetaCyc_GHSL_1385_MONOMER_4502 or MetaCyc_GHSL_1385_MONOMER_4503 or MetaCyc_GHSL_1385_MONOMER_4504 or MetaCyc_GHSL_1385_MONOMER_4505 or MetaCyc_GHSL_1385_MONOMER_4506 or MetaCyc_GHSL_1385_MONOMER_4507 or MetaCyc_GHSL_1385_MONOMER_4508 or MetaCyc_GHSL_1385_MONOMER_4509 or MetaCyc_GHSL_1385_MONOMER_4510 or MetaCyc_GHSL_1385_MONOMER_4511 or MetaCyc_GHSL_1385_MONOMER_4512 or MetaCyc_GHSL_1385_MONOMER_4513 or MetaCyc_GHSL_1385_MONOMER_4514 or MetaCyc_GHSL_1385_MONOMER_4515 or MetaCyc_GHSL_1385_MONOMER_4516 or MetaCyc_GHSL_1385_MONOMER_4517 or MetaCyc_GHSL_1385_MONOMER_4518 or MetaCyc_GHSL_1385_MONOMER_4519 or MetaCyc_GHSL_1385_MONOMER_4520 or MetaCyc_GHSL_1385_MONOMER_4521 or MetaCyc_GHSL_1385_MONOMER_4522 or MetaCyc_GHSL_1385_MONOMER_4523 or MetaCyc_GHSL_1385_MONOMER_4524 or MetaCyc_GHSL_1385_MONOMER_4525 or MetaCyc_GHSL_1385_MONOMER_4526 or MetaCyc_GHSL_1385_MONOMER_4527 or MetaCyc_GHSL_1385_MONOMER_4528 or MetaCyc_GHSL_1385_MONOMER_4529 or MetaCyc_GHSL_1385_MONOMER_4530 or MetaCyc_GHSL_1385_MONOMER_4531 or MetaCyc_GHSL_1385_MONOMER_4532 or MetaCyc_GHSL_1385_MONOMER_4533 or MetaCyc_GHSL_1385_MONOMER_4534 or MetaCyc_GHSL_1385_MONOMER_4535 or MetaCyc_GHSL_1385_MONOMER_4536 or MetaCyc_GHSL_1385_MONOMER_4537 or MetaCyc_GHSL_1385_MONOMER_4538 or MetaCyc_GHSL_1385_MONOMER_4539 or MetaCyc_GHSL_1385_MONOMER_4540 or MetaCyc_GHSL_1385_MONOMER_4541 or MetaCyc_GHSL_1385_MONOMER_4542 or MetaCyc_GHSL_1385_MONOMER_4543 or MetaCyc_GHSL_1385_MONOMER_4544 or MetaCyc_GHSL_1385_MONOMER_4545 or MetaCyc_GHSL_1385_MONOMER_4546 or MetaCyc_GHSL_1385_MONOMER_4547 or MetaCyc_GHSL_1385_MONOMER_4548 or MetaCyc_GHSL_1385_MONOMER_4549 or MetaCyc_GHSL_1385_MONOMER_4550 or MetaCyc_GHSL_1385_MONOMER_4551 or MetaCyc_GHSL_1385_MONOMER_4552 or MetaCyc_GHSL_1385_MONOMER_4553 or MetaCyc_GHSL_1385_MONOMER_4554 or MetaCyc_GHSL_1385_MONOMER_4555 or MetaCyc_GHSL_1385_MONOMER_4556 or MetaCyc_GHSL_1385_MONOMER_4557 or MetaCyc_GHSL_1385_MONOMER_4558 or MetaCyc_GHSL_1385_MONOMER_4559 or MetaCyc_GHSL_1385_MONOMER_4560 or MetaCyc_GHSL_1385_MONOMER_4561 or MetaCyc_GHSL_1385_MONOMER_4562 or MetaCyc_GHSL_1385_MONOMER_4563 or MetaCyc_GHSL_1385_MONOMER_4564 or MetaCyc_GHSL_1385_MONOMER_4565 or MetaCyc_GHSL_1385_MONOMER_4566 or MetaCyc_GHSL_1385_MONOMER_4567 or MetaCyc_GHSL_1385_MONOMER_4568 or MetaCyc_GHSL_1385_MONOMER_4569 or MetaCyc_GHSL_1385_MONOMER_4570 or MetaCyc_GHSL_1385_MONOMER_4571 or MetaCyc_GHSL_1385_MONOMER_4572 or MetaCyc_GHSL_1385_MONOMER_4573 or MetaCyc_GHSL_1385_MONOMER_4574 or MetaCyc_GHSL_1385_MONOMER_4575 or MetaCyc_GHSL_1385_MONOMER_4576 or MetaCyc_GHSL_1385_MONOMER_4577 or MetaCyc_GHSL_1385_MONOMER_4578 or MetaCyc_GHSL_1385_MONOMER_4579 or MetaCyc_GHSL_1385_MONOMER_4580 or MetaCyc_GHSL_1385_MONOMER_4581 or MetaCyc_GHSL_1385_MONOMER_4582 or MetaCyc_GHSL_1385_MONOMER_4583 or MetaCyc_GHSL_1385_MONOMER_4584 or MetaCyc_GHSL_1385_MONOMER_4585 or MetaCyc_GHSL_1385_MONOMER_4586 or MetaCyc_GHSL_1385_MONOMER_4587 or MetaCyc_GHSL_1385_MONOMER_4588 or MetaCyc_GHSL_1385_MONOMER_4589 or MetaCyc_GHSL_1385_MONOMER_4590 or MetaCyc_GHSL_1385_MONOMER_4591 or MetaCyc_GHSL_1385_MONOMER_4592 or MetaCyc_GHSL_1385_MONOMER_4593 or MetaCyc_GHSL_1385_MONOMER_4594 or MetaCyc_GHSL_1385_MONOMER_4595 or MetaCyc_GHSL_1385_MONOMER_4596 or MetaCyc_GHSL_1385_MONOMER_4597 or MetaCyc_GHSL_1385_MONOMER_4598 or MetaCyc_GHSL_1385_MONOMER_4599 or MetaCyc_GHSL_1385_MONOMER_4600 or MetaCyc_GHSL_1385_MONOMER_4601 or MetaCyc_GHSL_1385_MONOMER_4602 or MetaCyc_GHSL_1385_MONOMER_4603 or MetaCyc_GHSL_1385_MONOMER_4604 or MetaCyc_GHSL_1385_MONOMER_4605 or MetaCyc_GHSL_1385_MONOMER_4606 or MetaCyc_GHSL_1385_MONOMER_4607 or MetaCyc_GHSL_1385_MONOMER_4608 or MetaCyc_GHSL_1385_MONOMER_4609 or MetaCyc_GHSL_1385_MONOMER_4610 or MetaCyc_GHSL_1385_MONOMER_4611 or MetaCyc_GHSL_1385_MONOMER_4612 or MetaCyc_GHSL_1385_MONOMER_4613 or MetaCyc_GHSL_1385_MONOMER_4614 or MetaCyc_GHSL_1385_MONOMER_4615 or MetaCyc_GHSL_1385_MONOMER_4616 or MetaCyc_GHSL_1385_MONOMER_4617 or MetaCyc_GHSL_1385_MONOMER_4618 or MetaCyc_GHSL_1385_MONOMER_4619 or MetaCyc_GHSL_1385_MONOMER_4620 or MetaCyc_GHSL_1385_MONOMER_4621 or MetaCyc_GHSL_1385_MONOMER_4622 or MetaCyc_GHSL_1385_MONOMER_4623 or MetaCyc_GHSL_1385_MONOMER_4624 or MetaCyc_GHSL_1385_MONOMER_4625 or MetaCyc_GHSL_1385_MONOMER_4626 or MetaCyc_GHSL_1385_MONOMER_4627 or MetaCyc_GHSL_1385_MONOMER_4628 or MetaCyc_GHSL_1385_MONOMER_4629 or MetaCyc_GHSL_1385_MONOMER_4630 or MetaCyc_GHSL_1385_MONOMER_4631 or MetaCyc_GHSL_1385_MONOMER_4632 or MetaCyc_GHSL_1385_MONOMER_4633 or MetaCyc_GHSL_1385_MONOMER_4634 or MetaCyc_GHSL_1385_MONOMER_4635 or MetaCyc_GHSL_1385_MONOMER_4636 or MetaCyc_GHSL_1385_MONOMER_4637 or MetaCyc_GHSL_1385_MONOMER_4638 or MetaCyc_GHSL_1385_MONOMER_4639 or MetaCyc_GHSL_1385_MONOMER_4640 or MetaCyc_GHSL_1385_MONOMER_4641 or MetaCyc_GHSL_1385_MONOMER_4642 or MetaCyc_GHSL_1385_MONOMER_4643 or MetaCyc_GHSL_1385_MONOMER_4644 or MetaCyc_GHSL_1385_MONOMER_4645 or MetaCyc_GHSL_1385_MONOMER_4646 or MetaCyc_GHSL_1385_MONOMER_4647 or MetaCyc_GHSL_1385_MONOMER_4648 or MetaCyc_GHSL_1385_MONOMER_4649 or MetaCyc_GHSL_1385_MONOMER_4650 or MetaCyc_GHSL_1385_MONOMER_4651 or MetaCyc_GHSL_1385_MONOMER_4652 or MetaCyc_GHSL_1385_MONOMER_4653 or MetaCyc_GHSL_1385_MONOMER_4654 or MetaCyc_GHSL_1385_MONOMER_4655 or MetaCyc_GHSL_1385_MONOMER_4656 or MetaCyc_GHSL_1385_MONOMER_4657 or MetaCyc_GHSL_1385_MONOMER_4658 or MetaCyc_GHSL_1385_MONOMER_4659 or MetaCyc_GHSL_1385_MONOMER_4660 or MetaCyc_GHSL_1385_MONOMER_4661 or MetaCyc_GHSL_1385_MONOMER_4662 or MetaCyc_GHSL_1385_MONOMER_4663 or MetaCyc_GHSL_1385_MONOMER_4664 or MetaCyc_GHSL_1385_MONOMER_4665 or MetaCyc_GHSL_1385_MONOMER_4666 or MetaCyc_GHSL_1385_MONOMER_4667 or MetaCyc_GHSL_1385_MONOMER_4668 or MetaCyc_GHSL_1385_MONOMER_4669 or MetaCyc_GHSL_1385_MONOMER_4670 or MetaCyc_GHSL_1385_MONOMER_4671 or MetaCyc_GHSL_1385_MONOMER_4672 or MetaCyc_GHSL_1385_MONOMER_4673 or MetaCyc_GHSL_1385_MONOMER_4674 or MetaCyc_GHSL_1385_MONOMER_4675 or MetaCyc_GHSL_1385_MONOMER_4676 or MetaCyc_GHSL_1385_MONOMER_4677 or MetaCyc_GHSL_1385_MONOMER_4678 or MetaCyc_GHSL_1385_MONOMER_4679 or MetaCyc_GHSL_1385_MONOMER_4680 or MetaCyc_GHSL_1385_MONOMER_4681 or MetaCyc_GHSL_1385_MONOMER_4682 or MetaCyc_GHSL_1385_MONOMER_4683 or MetaCyc_GHSL_1385_MONOMER_4684 or MetaCyc_GHSL_1385_MONOMER_4685 or MetaCyc_GHSL_1385_MONOMER_4686 or MetaCyc_GHSL_1385_MONOMER_4687 or MetaCyc_GHSL_1385_MONOMER_4688 or MetaCyc_GHSL_1385_MONOMER_4689 or MetaCyc_GHSL_1385_MONOMER_4690 or MetaCyc_GHSL_1385_MONOMER_4691 or MetaCyc_GHSL_1385_MONOMER_4692 or MetaCyc_GHSL_1385_MONOMER_4693 or MetaCyc_GHSL_1385_MONOMER_4694 or MetaCyc_GHSL_1385_MONOMER_4695 or MetaCyc_GHSL_1385_MONOMER_4696 or MetaCyc_GHSL_1385_MONOMER_4697 or MetaCyc_GHSL_1385_MONOMER_4698 or MetaCyc_GHSL_1385_MONOMER_4699 or MetaCyc_GHSL_1385_MONOMER_4700 or MetaCyc_GHSL_1385_MONOMER_4701 or MetaCyc_GHSL_1385_MONOMER_4702 or MetaCyc_GHSL_1385_MONOMER_4703 or MetaCyc_GHSL_1385_MONOMER_4704 or MetaCyc_GHSL_1385_MONOMER_4705 or MetaCyc_GHSL_1385_MONOMER_4706 or MetaCyc_GHSL_1385_MONOMER_4707 or MetaCyc_GHSL_1385_MONOMER_4708 or MetaCyc_GHSL_1385_MONOMER_4709 or MetaCyc_GHSL_1385_MONOMER_4710 or MetaCyc_GHSL_1385_MONOMER_4711 or MetaCyc_GHSL_1385_MONOMER_4712 or MetaCyc_GHSL_1385_MONOMER_4713 or MetaCyc_GHSL_1385_MONOMER_4714 or MetaCyc_GHSL_1385_MONOMER_4715 or MetaCyc_GHSL_1385_MONOMER_4716 or MetaCyc_GHSL_1385_MONOMER_4717 or MetaCyc_GHSL_1385_MONOMER_4718 or MetaCyc_GHSL_1385_MONOMER_4719 or MetaCyc_GHSL_1385_MONOMER_4720 or MetaCyc_GHSL_1385_MONOMER_4721 or MetaCyc_GHSL_1385_MONOMER_4722 or MetaCyc_GHSL_1385_MONOMER_4723 or MetaCyc_GHSL_1385_MONOMER_4724 or MetaCyc_GHSL_1385_MONOMER_4725 or MetaCyc_GHSL_1385_MONOMER_4726 or MetaCyc_GHSL_1385_MONOMER_4727 or MetaCyc_GHSL_1385_MONOMER_4728 or MetaCyc_GHSL_1385_MONOMER_4729 or MetaCyc_GHSL_1385_MONOMER_4730 or MetaCyc_GHSL_1385_MONOMER_4731 or MetaCyc_GHSL_1385_MONOMER_4732 or MetaCyc_GHSL_1385_MONOMER_4733 or MetaCyc_GHSL_1385_MONOMER_4734 or MetaCyc_GHSL_1385_MONOMER_4735 or MetaCyc_GHSL_1385_MONOMER_4736 or MetaCyc_GHSL_1385_MONOMER_4737 or MetaCyc_GHSL_1385_MONOMER_4738 or MetaCyc_GHSL_1385_MONOMER_4739 or MetaCyc_GHSL_1385_MONOMER_4740 or MetaCyc_GHSL_1385_MONOMER_4741 or MetaCyc_GHSL_1385_MONOMER_4742 or MetaCyc_GHSL_1385_MONOMER_4743 or MetaCyc_GHSL_1385_MONOMER_4744 or MetaCyc_GHSL_1385_MONOMER_4745 or MetaCyc_GHSL_1385_MONOMER_4746 or MetaCyc_GHSL_1385_MONOMER_4747 or MetaCyc_GHSL_1385_MONOMER_4748 or MetaCyc_GHSL_1385_MONOMER_4749 or MetaCyc_GHSL_1385_MONOMER_4750 or MetaCyc_GHSL_1385_MONOMER_4751 or MetaCyc_GHSL_1385_MONOMER_4752 or MetaCyc_GHSL_1385_MONOMER_4753 or MetaCyc_GHSL_1385_MONOMER_4754 or MetaCyc_GHSL_1385_MONOMER_4755 or MetaCyc_GHSL_1385_MONOMER_4756 or MetaCyc_GHSL_1385_MONOMER_4757 or MetaCyc_GHSL_1385_MONOMER_4758 or MetaCyc_GHSL_1385_MONOMER_4759 or MetaCyc_GHSL_1385_MONOMER_4760 or MetaCyc_GHSL_1385_MONOMER_4761 or MetaCyc_GHSL_1385_MONOMER_4762 or MetaCyc_GHSL_1385_MONOMER_4763 or MetaCyc_GHSL_1385_MONOMER_4764 or MetaCyc_GHSL_1385_MONOMER_4765 or MetaCyc_GHSL_1385_MONOMER_4766 or MetaCyc_GHSL_1385_MONOMER_4767 or MetaCyc_GHSL_1385_MONOMER_4768 or MetaCyc_GHSL_1385_MONOMER_4769 or MetaCyc_GHSL_1385_MONOMER_4770 or MetaCyc_GHSL_1385_MONOMER_4771 or MetaCyc_GHSL_1385_MONOMER_4772 or MetaCyc_GHSL_1385_MONOMER_4773 or MetaCyc_GHSL_1385_MONOMER_4774 or MetaCyc_GHSL_1385_MONOMER_4775 or MetaCyc_GHSL_1385_MONOMER_4776 or MetaCyc_GHSL_1385_MONOMER_4777 or MetaCyc_GHSL_1385_MONOMER_4778 or MetaCyc_GHSL_1385_MONOMER_4779 or MetaCyc_GHSL_1385_MONOMER_4780 or MetaCyc_GHSL_1385_MONOMER_4781 or MetaCyc_GHSL_1385_MONOMER_4782 or MetaCyc_GHSL_1385_MONOMER_4783 or MetaCyc_GHSL_1385_MONOMER_4784 or MetaCyc_GHSL_1385_MONOMER_4785 or MetaCyc_GHSL_1385_MONOMER_4786 or MetaCyc_GHSL_1385_MONOMER_4787 or MetaCyc_GHSL_1385_MONOMER_4788 or MetaCyc_GHSL_1385_MONOMER_4789 or MetaCyc_GHSL_1385_MONOMER_4790 or MetaCyc_GHSL_1385_MONOMER_4791 or MetaCyc_GHSL_1385_MONOMER_4792 or MetaCyc_GHSL_1385_MONOMER_4793 or MetaCyc_GHSL_1385_MONOMER_4794 or MetaCyc_GHSL_1385_MONOMER_4795 or MetaCyc_GHSL_1385_MONOMER_4796 or MetaCyc_GHSL_1385_MONOMER_4797 or MetaCyc_GHSL_1385_MONOMER_4798 or MetaCyc_GHSL_1385_MONOMER_4799 or MetaCyc_GHSL_1385_MONOMER_4800 or MetaCyc_GHSL_1385_MONOMER_4801 or MetaCyc_GHSL_1385_MONOMER_4802 or MetaCyc_GHSL_1385_MONOMER_4803 or MetaCyc_GHSL_1385_MONOMER_4804 or MetaCyc_GHSL_1385_MONOMER_4805 or MetaCyc_GHSL_1385_MONOMER_4806 or MetaCyc_GHSL_1385_MONOMER_4807 or MetaCyc_GHSL_1385_MONOMER_4808 or MetaCyc_GHSL_1385_MONOMER_4809 or MetaCyc_GHSL_1385_MONOMER_4810 or MetaCyc_GHSL_1385_MONOMER_4811 or MetaCyc_GHSL_1385_MONOMER_4812 or MetaCyc_GHSL_1385_MONOMER_4813 or MetaCyc_GHSL_1385_MONOMER_4814 or MetaCyc_GHSL_1385_MONOMER_4815 or MetaCyc_GHSL_1385_MONOMER_4816 or MetaCyc_GHSL_1385_MONOMER_4817 or MetaCyc_GHSL_1385_MONOMER_4818